Metabolic pathways - Capnocytophaga ochracea (part 1 of 4)
KEGG pathway coc01100
Organism: Capnocytophaga ochracea (Prokaryotes > Bacteria > Bacteroidota > Capnocytophaga)
Projected from a reference pathway through KEGG orthologs, so not all of it need apply to this organism.
Only part of this genome's gene assignments is listed here.
Class: Pathway map

[Fatty acid biosynthesis, elongation (module M00083, complete in this genome)]
1. Acetyl-[acyl-carrier protein] + Malonyl-[acyl-carrier protein] <=> Acetoacetyl-[acp]. Acetyl-[acyl-carrier protein] + Malonyl-[acyl-carrier protein] <=> Acetoacetyl-[acp] + CO2 + Acyl-carrier protein (R04355, EC 2.3.1.179). Catalysed by 3-oxoacyl-[acyl-carrier-protein] synthase II: Coch_1320.
2. Acetoacetyl-[acp] <=> (3R)-3-Hydroxybutanoyl-[acyl-carrier protein]. (3R)-3-Hydroxybutanoyl-[acyl-carrier protein] + NADP+ <=> Acetoacetyl-[acp] + NADPH + H+ (R04533, EC 1.1.1.100). Catalysed by 3-oxoacyl-[acyl-carrier protein] reductase: Coch_1048.
3. (3R)-3-Hydroxybutanoyl-[acyl-carrier protein] <=> But-2-enoyl-[acyl-carrier protein]. (3R)-3-Hydroxybutanoyl-[acyl-carrier protein] <=> But-2-enoyl-[acyl-carrier protein] + H2O (R04428, EC 4.2.1.59). Catalysed by 3-hydroxyacyl-[acyl-carrier-protein] dehydratase: Coch_0545, Coch_1765; UDP-3-O-[3-hydroxymyristoyl] N-acetylglucosamine deacetylase / 3-hydroxyacyl-[acyl-carrier-protein] dehydratase: Coch_1756.
4. But-2-enoyl-[acyl-carrier protein] <=> Butyryl-[acp]. Butyryl-[acp] + NAD+ <=> But-2-enoyl-[acyl-carrier protein] + NADH + H+ (R04429, EC 1.3.1.9). Catalysed by enoyl-[acyl-carrier protein] reductase I: Coch_1495; enoyl-[acyl-carrier protein] reductase II: Coch_0098. Alternatively: Butyryl-[acp] + NADP+ <=> But-2-enoyl-[acyl-carrier protein] + NADPH + H+ (R04430, EC 1.3.1.10). Catalysed by enoyl-[acyl-carrier protein] reductase I: Coch_1495.
5. Butyryl-[acp] + Malonyl-[acyl-carrier protein] <=> 3-Oxohexanoyl-[acp]. Butyryl-[acp] + Malonyl-[acyl-carrier protein] <=> 3-Oxohexanoyl-[acp] + CO2 + Acyl-carrier protein (R04952, EC 2.3.1.179). Catalysed by 3-oxoacyl-[acyl-carrier-protein] synthase II: Coch_1320.
6. 3-Oxohexanoyl-[acp] <=> (3R)-3-Hydroxyhexanoyl-[acyl-carrier protein]. (3R)-3-Hydroxyhexanoyl-[acyl-carrier protein] + NADP+ <=> 3-Oxohexanoyl-[acp] + NADPH + H+ (R04953, EC 1.1.1.100). Catalysed by 3-oxoacyl-[acyl-carrier protein] reductase: Coch_1048.
7. (3R)-3-Hydroxyhexanoyl-[acyl-carrier protein] <=> trans-Hex-2-enoyl-[acp]. (3R)-3-Hydroxyhexanoyl-[acyl-carrier protein] <=> trans-Hex-2-enoyl-[acp] + H2O (R04954, EC 4.2.1.59). Catalysed by 3-hydroxyacyl-[acyl-carrier-protein] dehydratase: Coch_0545, Coch_1765; UDP-3-O-[3-hydroxymyristoyl] N-acetylglucosamine deacetylase / 3-hydroxyacyl-[acyl-carrier-protein] dehydratase: Coch_1756.
8. trans-Hex-2-enoyl-[acp] <=> Hexanoyl-[acp]. Hexanoyl-[acp] + NAD+ <=> trans-Hex-2-enoyl-[acp] + NADH + H+ (R04955, EC 1.3.1.9). Catalysed by enoyl-[acyl-carrier protein] reductase I: Coch_1495; enoyl-[acyl-carrier protein] reductase II: Coch_0098. Alternatively: Hexanoyl-[acp] + NADP+ <=> trans-Hex-2-enoyl-[acp] + NADPH + H+ (R04956, EC 1.3.1.10). Catalysed by enoyl-[acyl-carrier protein] reductase I: Coch_1495.
9. Hexanoyl-[acp] + Malonyl-[acyl-carrier protein] <=> 3-Oxooctanoyl-[acp]. Hexanoyl-[acp] + Malonyl-[acyl-carrier protein] <=> 3-Oxooctanoyl-[acp] + CO2 + Acyl-carrier protein (R04957, EC 2.3.1.179). Catalysed by 3-oxoacyl-[acyl-carrier-protein] synthase II: Coch_1320.
10. 3-Oxooctanoyl-[acp] <=> (3R)-3-Hydroxyoctanoyl-[acyl-carrier protein]. (3R)-3-Hydroxyoctanoyl-[acyl-carrier protein] + NADP+ <=> 3-Oxooctanoyl-[acp] + NADPH + H+ (R04536, EC 1.1.1.100). Catalysed by 3-oxoacyl-[acyl-carrier protein] reductase: Coch_1048.
11. (3R)-3-Hydroxyoctanoyl-[acyl-carrier protein] <=> trans-Oct-2-enoyl-[acp]. (3R)-3-Hydroxyoctanoyl-[acyl-carrier protein] <=> trans-Oct-2-enoyl-[acp] + H2O (R04537, EC 4.2.1.59). Catalysed by 3-hydroxyacyl-[acyl-carrier-protein] dehydratase: Coch_0545, Coch_1765; UDP-3-O-[3-hydroxymyristoyl] N-acetylglucosamine deacetylase / 3-hydroxyacyl-[acyl-carrier-protein] dehydratase: Coch_1756.
12. trans-Oct-2-enoyl-[acp] <=> Octanoyl-[acp]. Octanoyl-[acp] + NAD+ <=> trans-Oct-2-enoyl-[acp] + NADH + H+ (R04958, EC 1.3.1.9). Catalysed by enoyl-[acyl-carrier protein] reductase I: Coch_1495; enoyl-[acyl-carrier protein] reductase II: Coch_0098. Alternatively: Octanoyl-[acp] + NADP+ <=> trans-Oct-2-enoyl-[acp] + NADPH + H+ (R04959, EC 1.3.1.10). Catalysed by enoyl-[acyl-carrier protein] reductase I: Coch_1495.
13. Octanoyl-[acp] + Malonyl-[acyl-carrier protein] <=> 3-Oxodecanoyl-[acp]. Octanoyl-[acp] + Malonyl-[acyl-carrier protein] <=> 3-Oxodecanoyl-[acp] + CO2 + Acyl-carrier protein (R04960, EC 2.3.1.179). Catalysed by 3-oxoacyl-[acyl-carrier-protein] synthase II: Coch_1320.
14. 3-Oxodecanoyl-[acp] <=> (3R)-3-Hydroxydecanoyl-[acyl-carrier protein]. (3R)-3-Hydroxydecanoyl-[acyl-carrier protein] + NADP+ <=> 3-Oxodecanoyl-[acp] + NADPH (R04534, EC 1.1.1.100). Catalysed by 3-oxoacyl-[acyl-carrier protein] reductase: Coch_1048.
15. (3R)-3-Hydroxydecanoyl-[acyl-carrier protein] <=> trans-Dec-2-enoyl-[acp]. (3R)-3-Hydroxydecanoyl-[acyl-carrier protein] <=> trans-Dec-2-enoyl-[acp] + H2O (R04535, EC 4.2.1.59). Catalysed by 3-hydroxyacyl-[acyl-carrier-protein] dehydratase: Coch_0545, Coch_1765; UDP-3-O-[3-hydroxymyristoyl] N-acetylglucosamine deacetylase / 3-hydroxyacyl-[acyl-carrier-protein] dehydratase: Coch_1756.
16. trans-Dec-2-enoyl-[acp] <=> Decanoyl-[acp]. Decanoyl-[acp] + NAD+ <=> trans-Dec-2-enoyl-[acp] + NADH + H+ (R04961, EC 1.3.1.9). Catalysed by enoyl-[acyl-carrier protein] reductase I: Coch_1495; enoyl-[acyl-carrier protein] reductase II: Coch_0098. Alternatively: Decanoyl-[acp] + NADP+ <=> trans-Dec-2-enoyl-[acp] + NADPH + H+ (R04962, EC 1.3.1.10). Catalysed by enoyl-[acyl-carrier protein] reductase I: Coch_1495.
17. Decanoyl-[acp] + Malonyl-[acyl-carrier protein] <=> 3-Oxododecanoyl-[acp]. Decanoyl-[acp] + Malonyl-[acyl-carrier protein] <=> 3-Oxododecanoyl-[acp] + CO2 + Acyl-carrier protein (R04963, EC 2.3.1.179). Catalysed by 3-oxoacyl-[acyl-carrier-protein] synthase II: Coch_1320.
18. 3-Oxododecanoyl-[acp] <=> (3R)-3-Hydroxydodecanoyl-[acyl-carrier protein]. (3R)-3-Hydroxydodecanoyl-[acyl-carrier protein] + NADP+ <=> 3-Oxododecanoyl-[acp] + NADPH + H+ (R04964, EC 1.1.1.100). Catalysed by 3-oxoacyl-[acyl-carrier protein] reductase: Coch_1048.
19. (3R)-3-Hydroxydodecanoyl-[acyl-carrier protein] <=> trans-Dodec-2-enoyl-[acp]. (3R)-3-Hydroxydodecanoyl-[acyl-carrier protein] <=> trans-Dodec-2-enoyl-[acp] + H2O (R04965, EC 4.2.1.59). Catalysed by 3-hydroxyacyl-[acyl-carrier-protein] dehydratase: Coch_0545, Coch_1765; UDP-3-O-[3-hydroxymyristoyl] N-acetylglucosamine deacetylase / 3-hydroxyacyl-[acyl-carrier-protein] dehydratase: Coch_1756.
20. trans-Dodec-2-enoyl-[acp] <=> Dodecanoyl-[acyl-carrier protein]. Dodecanoyl-[acyl-carrier protein] + NAD+ <=> trans-Dodec-2-enoyl-[acp] + NADH + H+ (R04724, EC 1.3.1.9). Catalysed by enoyl-[acyl-carrier protein] reductase I: Coch_1495; enoyl-[acyl-carrier protein] reductase II: Coch_0098. Alternatively: Dodecanoyl-[acyl-carrier protein] + NADP+ <=> trans-Dodec-2-enoyl-[acp] + NADPH + H+ (R04725, EC 1.3.1.10). Catalysed by enoyl-[acyl-carrier protein] reductase I: Coch_1495.
21. Dodecanoyl-[acyl-carrier protein] + Malonyl-[acyl-carrier protein] <=> 3-Oxotetradecanoyl-[acp]. Dodecanoyl-[acyl-carrier protein] + Malonyl-[acyl-carrier protein] <=> 3-Oxotetradecanoyl-[acp] + CO2 + Acyl-carrier protein (R04726, EC 2.3.1.179). Catalysed by 3-oxoacyl-[acyl-carrier-protein] synthase II: Coch_1320.
22. 3-Oxotetradecanoyl-[acp] <=> (3R)-3-Hydroxytetradecanoyl-[acyl-carrier protein]. (3R)-3-Hydroxytetradecanoyl-[acyl-carrier protein] + NADP+ <=> 3-Oxotetradecanoyl-[acp] + NADPH + H+ (R04566, EC 1.1.1.100). Catalysed by 3-oxoacyl-[acyl-carrier protein] reductase: Coch_1048.
23. (3R)-3-Hydroxytetradecanoyl-[acyl-carrier protein] <=> trans-Tetradec-2-enoyl-[acp]. (3R)-3-Hydroxytetradecanoyl-[acyl-carrier protein] <=> trans-Tetradec-2-enoyl-[acp] + H2O (R04568, EC 4.2.1.59). Catalysed by 3-hydroxyacyl-[acyl-carrier-protein] dehydratase: Coch_0545, Coch_1765; UDP-3-O-[3-hydroxymyristoyl] N-acetylglucosamine deacetylase / 3-hydroxyacyl-[acyl-carrier-protein] dehydratase: Coch_1756.
24. trans-Tetradec-2-enoyl-[acp] <=> Tetradecanoyl-[acp]. Tetradecanoyl-[acp] + NAD+ <=> trans-Tetradec-2-enoyl-[acp] + NADH + H+ (R04966, EC 1.3.1.9). Catalysed by enoyl-[acyl-carrier protein] reductase I: Coch_1495; enoyl-[acyl-carrier protein] reductase II: Coch_0098. Alternatively: Tetradecanoyl-[acp] + NADP+ <=> trans-Tetradec-2-enoyl-[acp] + NADPH + H+ (R04967, EC 1.3.1.10). Catalysed by enoyl-[acyl-carrier protein] reductase I: Coch_1495.
25. Tetradecanoyl-[acp] + Malonyl-[acyl-carrier protein] <=> 3-Oxohexadecanoyl-[acp]. Tetradecanoyl-[acp] + Malonyl-[acyl-carrier protein] <=> 3-Oxohexadecanoyl-[acp] + CO2 + Acyl-carrier protein (R04968, EC 2.3.1.179). Catalysed by 3-oxoacyl-[acyl-carrier-protein] synthase II: Coch_1320.
26. 3-Oxohexadecanoyl-[acp] <=> (3R)-3-Hydroxypalmitoyl-[acyl-carrier protein]. (3R)-3-Hydroxypalmitoyl-[acyl-carrier protein] + NADP+ <=> 3-Oxohexadecanoyl-[acp] + NADPH + H+ (R04543, EC 1.1.1.100). Catalysed by 3-oxoacyl-[acyl-carrier protein] reductase: Coch_1048.
27. (3R)-3-Hydroxypalmitoyl-[acyl-carrier protein] <=> trans-Hexadec-2-enoyl-[acp]. (3R)-3-Hydroxypalmitoyl-[acyl-carrier protein] <=> trans-Hexadec-2-enoyl-[acp] + H2O (R04544, EC 4.2.1.59). Catalysed by 3-hydroxyacyl-[acyl-carrier-protein] dehydratase: Coch_0545, Coch_1765; UDP-3-O-[3-hydroxymyristoyl] N-acetylglucosamine deacetylase / 3-hydroxyacyl-[acyl-carrier-protein] dehydratase: Coch_1756.
28. trans-Hexadec-2-enoyl-[acp] <=> Hexadecanoyl-[acp]. Hexadecanoyl-[acp] + NAD+ <=> trans-Hexadec-2-enoyl-[acp] + NADH + H+ (R04969, EC 1.3.1.9). Catalysed by enoyl-[acyl-carrier protein] reductase I: Coch_1495; enoyl-[acyl-carrier protein] reductase II: Coch_0098. Alternatively: Hexadecanoyl-[acp] + NADP+ <=> trans-Hexadec-2-enoyl-[acp] + NADPH + H+ (R04970, EC 1.3.1.10). Catalysed by enoyl-[acyl-carrier protein] reductase I: Coch_1495.

[De novo purine biosynthesis, PRPP + glutamine => IMP (module M00048, complete in this genome)]
1. 5-Phospho-alpha-D-ribose 1-diphosphate + L-Glutamine <=> 5-Phosphoribosylamine. 5-Phosphoribosylamine + Diphosphate + L-Glutamate <=> L-Glutamine + 5-Phospho-alpha-D-ribose 1-diphosphate + H2O (R01072, EC 2.4.2.14). Catalysed by amidophosphoribosyltransferase: Coch_0623.
2. 5-Phosphoribosylamine <=> 5'-Phosphoribosylglycinamide. ATP + 5-Phosphoribosylamine + Glycine <=> ADP + Orthophosphate + 5'-Phosphoribosylglycinamide (R04144, EC 6.3.4.13). Catalysed by phosphoribosylamine---glycine ligase: Coch_0919.
3. 5'-Phosphoribosylglycinamide <=> 5'-Phosphoribosyl-N-formylglycinamide. 10-Formyltetrahydrofolate + 5'-Phosphoribosylglycinamide <=> Tetrahydrofolate + 5'-Phosphoribosyl-N-formylglycinamide (R04325, EC 2.1.2.2). Catalysed by phosphoribosylglycinamide formyltransferase 1: Coch_0719.
4. 5'-Phosphoribosyl-N-formylglycinamide <=> 2-(Formamido)-N1-(5'-phosphoribosyl)acetamidine. ATP + 5'-Phosphoribosyl-N-formylglycinamide + L-Glutamine + H2O <=> ADP + Orthophosphate + 2-(Formamido)-N1-(5'-phosphoribosyl)acetamidine + L-Glutamate (R04463, EC 6.3.5.3). Catalysed by phosphoribosylformylglycinamidine synthase: Coch_1280.
5. 2-(Formamido)-N1-(5'-phosphoribosyl)acetamidine <=> Aminoimidazole ribotide. ATP + 2-(Formamido)-N1-(5'-phosphoribosyl)acetamidine <=> ADP + Orthophosphate + Aminoimidazole ribotide (R04208, EC 6.3.3.1). Catalysed by phosphoribosylformylglycinamidine cyclo-ligase: Coch_1583.
6. Aminoimidazole ribotide <=> 5-Carboxyamino-1-(5-phospho-D-ribosyl)imidazole. ATP + Aminoimidazole ribotide + HCO3- <=> ADP + Orthophosphate + 5-Carboxyamino-1-(5-phospho-D-ribosyl)imidazole (R07404, EC 6.3.4.18). Catalysed by 5-(carboxyamino)imidazole ribonucleotide synthase: Coch_0516.
7. 5-Carboxyamino-1-(5-phospho-D-ribosyl)imidazole <=> 1-(5-Phospho-D-ribosyl)-5-amino-4-imidazolecarboxylate (R07405, EC 5.4.99.18). Catalysed by 5-(carboxyamino)imidazole ribonucleotide mutase: Coch_1860.
8. 1-(5-Phospho-D-ribosyl)-5-amino-4-imidazolecarboxylate <=> 1-(5'-Phosphoribosyl)-5-amino-4-(N-succinocarboxamide)-imidazole. ATP + 1-(5-Phospho-D-ribosyl)-5-amino-4-imidazolecarboxylate + L-Aspartate <=> ADP + Orthophosphate + 1-(5'-Phosphoribosyl)-5-amino-4-(N-succinocarboxamide)-imidazole (R04591, EC 6.3.2.6). Catalysed by phosphoribosylaminoimidazole-succinocarboxamide synthase: Coch_1529.
9. 1-(5'-Phosphoribosyl)-5-amino-4-(N-succinocarboxamide)-imidazole <=> 1-(5'-Phosphoribosyl)-5-amino-4-imidazolecarboxamide. 1-(5'-Phosphoribosyl)-5-amino-4-(N-succinocarboxamide)-imidazole <=> Fumarate + 1-(5'-Phosphoribosyl)-5-amino-4-imidazolecarboxamide (R04559, EC 4.3.2.2). Catalysed by adenylosuccinate lyase: Coch_1238.
10. 1-(5'-Phosphoribosyl)-5-amino-4-imidazolecarboxamide <=> 1-(5'-Phosphoribosyl)-5-formamido-4-imidazolecarboxamide. 10-Formyltetrahydrofolate + 1-(5'-Phosphoribosyl)-5-amino-4-imidazolecarboxamide <=> Tetrahydrofolate + 1-(5'-Phosphoribosyl)-5-formamido-4-imidazolecarboxamide (R04560, EC 2.1.2.3). Catalysed by phosphoribosylaminoimidazolecarboxamide formyltransferase / IMP cyclohydrolase: Coch_1554.
11. 1-(5'-Phosphoribosyl)-5-formamido-4-imidazolecarboxamide <=> IMP. IMP + H2O <=> 1-(5'-Phosphoribosyl)-5-formamido-4-imidazolecarboxamide (R01127, EC 3.5.4.10). Catalysed by phosphoribosylaminoimidazolecarboxamide formyltransferase / IMP cyclohydrolase: Coch_1554.

[Heme biosynthesis, plants and bacteria, glutamate => heme (module M00121, complete in this genome)]
1. L-Glutamate <=> L-Glutamyl-tRNA(Glu). tRNA(Glu) + L-Glutamate + ATP <=> L-Glutamyl-tRNA(Glu) + Diphosphate + AMP (R05578, EC 6.1.1.17). Catalysed by glutamyl-tRNA synthetase: Coch_2027.
2. L-Glutamyl-tRNA(Glu) <=> (S)-4-Amino-5-oxopentanoate. L-Glutamyl-tRNA(Glu) + NADPH + H+ <=> (S)-4-Amino-5-oxopentanoate + tRNA(Glu) + NADP+ (R04109, EC 1.2.1.70). Catalysed by glutamyl-tRNA reductase: Coch_1456.
3. (S)-4-Amino-5-oxopentanoate <=> 5-Aminolevulinate. 5-Aminolevulinate <=> (S)-4-Amino-5-oxopentanoate (R02272, EC 5.4.3.8). Catalysed by glutamate-1-semialdehyde 2,1-aminomutase: Coch_0961.
4. 5-Aminolevulinate <=> Porphobilinogen. 2 5-Aminolevulinate <=> Porphobilinogen + 2 H2O (R00036, EC 4.2.1.24). Catalysed by porphobilinogen synthase: Coch_1273.
5. Porphobilinogen <=> Hydroxymethylbilane. 4 Porphobilinogen + H2O <=> Hydroxymethylbilane + 4 Ammonia (R00084, EC 2.5.1.61). Catalysed by hydroxymethylbilane synthase: Coch_1454.
6. Hydroxymethylbilane <=> Uroporphyrinogen III. Reaction R03165.
7. Uroporphyrinogen III <=> Coproporphyrinogen III. Uroporphyrinogen III <=> Coproporphyrinogen III + 4 CO2 (R03197, EC 4.1.1.37). Catalysed by uroporphyrinogen decarboxylase: Coch_0101.
8. Coproporphyrinogen III <=> Protoporphyrinogen IX. Coproporphyrinogen III + 2 S-Adenosyl-L-methionine <=> Protoporphyrinogen IX + 2 CO2 + 2 L-Methionine + 2 5'-Deoxyadenosine (R06895, EC 1.3.98.3). Catalysed by oxygen-independent coproporphyrinogen III oxidase: Coch_1957.
9. Protoporphyrinogen IX <=> Protoporphyrin. Protoporphyrinogen IX + 3 Acceptor <=> Protoporphyrin + 3 Reduced acceptor (R12605, EC 1.3.99.-). Catalysed by protoporphyrinogen IX oxidase: Coch_1332.
10. Protoporphyrin <=> Heme. Protoporphyrin + Fe2+ <=> Heme + 2 H+ (R00310, EC 4.98.1.1). Catalysed by protoporphyrin/coproporphyrin ferrochelatase: Coch_1333.

[Gluconeogenesis, oxaloacetate => fructose-6P (module M00003, complete in this genome)]
1. Oxaloacetate <=> Phosphoenolpyruvate. ATP + Oxaloacetate <=> ADP + Phosphoenolpyruvate + CO2 (R00341, EC 4.1.1.49). Catalysed by phosphoenolpyruvate carboxykinase (ATP): Coch_1952.
2. Phosphoenolpyruvate <=> 2-Phospho-D-glycerate. 2-Phospho-D-glycerate <=> Phosphoenolpyruvate + H2O (R00658, EC 4.2.1.11). Catalysed by enolase 1/2/3: Coch_0277.
3. 2-Phospho-D-glycerate <=> 3-Phospho-D-glycerate (R01518, EC 5.4.2.11). Catalysed by 2,3-bisphosphoglycerate-dependent phosphoglycerate mutase: Coch_2111.
4. 3-Phospho-D-glycerate <=> 3-Phospho-D-glyceroyl phosphate. ATP + 3-Phospho-D-glycerate <=> ADP + 3-Phospho-D-glyceroyl phosphate (R01512, EC 2.7.2.3). Catalysed by phosphoglycerate kinase: Coch_1324.
5. 3-Phospho-D-glyceroyl phosphate <=> D-Glyceraldehyde 3-phosphate. D-Glyceraldehyde 3-phosphate + Orthophosphate + NAD+ <=> 3-Phospho-D-glyceroyl phosphate + NADH + H+ (R01061, EC 1.2.1.12). Catalysed by glyceraldehyde 3-phosphate dehydrogenase (phosphorylating): Coch_1625.
6. D-Glyceraldehyde 3-phosphate <=> Glycerone phosphate (R01015, EC 5.3.1.1). Catalysed by triosephosphate isomerase (TIM): Coch_0100.
7. Glycerone phosphate + D-Glyceraldehyde 3-phosphate <=> D-Fructose 1,6-bisphosphate. D-Fructose 1,6-bisphosphate <=> Glycerone phosphate + D-Glyceraldehyde 3-phosphate (R01068, EC 4.1.2.13). Catalysed by fructose-bisphosphate aldolase, class I: Coch_1087; fructose-bisphosphate aldolase, class II: Coch_0110.
8. D-Fructose 1,6-bisphosphate <=> D-Fructose 6-phosphate. D-Fructose 1,6-bisphosphate + H2O <=> D-Fructose 6-phosphate + Orthophosphate (R00762, EC 3.1.3.11). Catalysed by fructose-1,6-bisphosphatase I: Coch_1040.

[Citrate cycle, first carbon oxidation, oxaloacetate => 2-oxoglutarate (module M00010, complete in this genome)]
1. Oxaloacetate + Acetyl-CoA <=> Citrate. Citrate + CoA <=> Acetyl-CoA + H2O + Oxaloacetate (R00351, EC 2.3.3.1). Catalysed by citrate synthase: Coch_0969.
2. Citrate <=> Isocitrate. Citrate <=> cis-Aconitate + H2O (R01325, EC 4.2.1.3). Catalysed by aconitate hydratase A / 2-methylisocitrate dehydratase: Coch_0971. Then: Isocitrate <=> cis-Aconitate + H2O (R01900, EC 4.2.1.3). Catalysed by aconitate hydratase A / 2-methylisocitrate dehydratase: Coch_0971. Alternatively: Citrate <=> Isocitrate (R01324, EC 4.2.1.3). Catalysed by aconitate hydratase A / 2-methylisocitrate dehydratase: Coch_0971.
3. Isocitrate <=> 2-Oxoglutarate. Isocitrate + NADP+ <=> Oxalosuccinate + NADPH + H+ (R01899, EC 1.1.1.42). Catalysed by isocitrate dehydrogenase: Coch_0970. Then: Oxalosuccinate <=> 2-Oxoglutarate + CO2 (R00268, EC 1.1.1.42). Catalysed by isocitrate dehydrogenase: Coch_0970. Alternatively: Isocitrate + NADP+ <=> 2-Oxoglutarate + CO2 + NADPH + H+ (R00267, EC 1.1.1.42). Catalysed by isocitrate dehydrogenase: Coch_0970.

[Citrate cycle, second carbon oxidation, 2-oxoglutarate => oxaloacetate (module M00011, complete in this genome)]
1. 2-Oxoglutarate + Enzyme N6-(lipoyl)lysine => [Dihydrolipoyllysine-residue succinyltransferase] S-succinyldihydrolipoyllysine. 2-Oxoglutarate + Thiamin diphosphate <=> 3-Carboxy-1-hydroxypropyl-ThPP + CO2 (R00621, EC 1.2.4.2). Catalysed by 2-oxoglutarate dehydrogenase E1 component: Coch_1738. Then: 3-Carboxy-1-hydroxypropyl-ThPP + Enzyme N6-(lipoyl)lysine <=> [Dihydrolipoyllysine-residue succinyltransferase] S-succinyldihydrolipoyllysine + Thiamin diphosphate (R03316, EC 1.2.4.2). Catalysed by 2-oxoglutarate dehydrogenase E1 component: Coch_1738. Alternatively: 2-Oxoglutarate + Enzyme N6-(lipoyl)lysine <=> [Dihydrolipoyllysine-residue succinyltransferase] S-succinyldihydrolipoyllysine + CO2 (R01700, EC 1.2.4.2). Catalysed by 2-oxoglutarate dehydrogenase E1 component: Coch_1738.
2. [Dihydrolipoyllysine-residue succinyltransferase] S-succinyldihydrolipoyllysine => Succinyl-CoA + Enzyme N6-(dihydrolipoyl)lysine. Reaction R02570.
3. Enzyme N6-(dihydrolipoyl)lysine <=> Enzyme N6-(lipoyl)lysine. Enzyme N6-(dihydrolipoyl)lysine + NAD+ <=> Enzyme N6-(lipoyl)lysine + NADH + H+ (R07618, EC 1.8.1.4). Catalysed by dihydrolipoyl dehydrogenase: Coch_2155, Coch_2179.
4. Succinyl-CoA <=> Succinate. ATP + Succinate + CoA <=> ADP + Orthophosphate + Succinyl-CoA (R00405, EC 6.2.1.5). Catalysed by succinyl-CoA synthetase alpha subunit: Coch_0060; succinyl-CoA synthetase beta subunit: Coch_1730.
5. Succinate <=> Fumarate. Quinone + Succinate <=> Hydroquinone + Fumarate (R02164, EC 1.3.5.1). Catalysed by succinate dehydrogenase flavoprotein subunit: Coch_0241; succinate dehydrogenase iron-sulfur subunit: Coch_0240; succinate dehydrogenase cytochrome b subunit: Coch_0242.
6. Fumarate <=> (S)-Malate. (S)-Malate <=> Fumarate + H2O (R01082, EC 4.2.1.2). Catalysed by fumarate hydratase, class II: Coch_2054.
7. (S)-Malate <=> Oxaloacetate. (S)-Malate + NAD+ <=> Oxaloacetate + NADH + H+ (R00342, EC 1.1.1.37). Catalysed by malate dehydrogenase: Coch_1689.

[Pentose phosphate pathway, non-oxidative phase, fructose-6P => ribose-5P (module M00007, complete in this genome)]
1. D-Fructose 6-phosphate + D-Glyceraldehyde 3-phosphate <=> D-Erythrose 4-phosphate + D-Xylulose 5-phosphate (R01067, EC 2.2.1.1). Catalysed by transketolase: Coch_2019.
2. D-Erythrose 4-phosphate + D-Fructose 6-phosphate <=> Sedoheptulose 7-phosphate + D-Glyceraldehyde 3-phosphate. Sedoheptulose 7-phosphate + D-Glyceraldehyde 3-phosphate <=> D-Erythrose 4-phosphate + D-Fructose 6-phosphate (R08575, EC 2.2.1.2). Catalysed by transaldolase: Coch_0499.
3. Sedoheptulose 7-phosphate + D-Glyceraldehyde 3-phosphate <=> D-Ribose 5-phosphate + D-Xylulose 5-phosphate (R01641, EC 2.2.1.1). Catalysed by transketolase: Coch_2019.
4. D-Xylulose 5-phosphate <=> D-Ribulose 5-phosphate. D-Ribulose 5-phosphate <=> D-Xylulose 5-phosphate (R01529, EC 5.1.3.1). Catalysed by ribulose-phosphate 3-epimerase: Coch_0333.
5. D-Ribulose 5-phosphate <=> D-Ribose 5-phosphate. D-Ribose 5-phosphate <=> D-Ribulose 5-phosphate (R01056, EC 5.3.1.6). Catalysed by ribose 5-phosphate isomerase B: Coch_0792.

[Coenzyme A biosynthesis, pantothenate => CoA (module M00120, complete in this genome)]
1. Pantothenate <=> D-4'-Phosphopantothenate. ATP + Pantothenate <=> ADP + D-4'-Phosphopantothenate (R03018, EC 2.7.1.33). Catalysed by type III pantothenate kinase: Coch_0777.
2. D-4'-Phosphopantothenate <=> (R)-4'-Phosphopantothenoyl-L-cysteine. CTP + D-4'-Phosphopantothenate + L-Cysteine <=> CMP + Diphosphate + (R)-4'-Phosphopantothenoyl-L-cysteine (R04231, EC 6.3.2.5). Catalysed by phosphopantothenoylcysteine decarboxylase / phosphopantothenate---cysteine ligase: Coch_1500.
3. (R)-4'-Phosphopantothenoyl-L-cysteine <=> Pantetheine 4'-phosphate. (R)-4'-Phosphopantothenoyl-L-cysteine <=> Pantetheine 4'-phosphate + CO2 (R03269, EC 4.1.1.36). Catalysed by phosphopantothenoylcysteine decarboxylase / phosphopantothenate---cysteine ligase: Coch_1500.
4. Pantetheine 4'-phosphate <=> Dephospho-CoA. ATP + Pantetheine 4'-phosphate <=> Diphosphate + Dephospho-CoA (R03035, EC 2.7.7.3). Catalysed by pantetheine-phosphate adenylyltransferase: Coch_1371.
5. Dephospho-CoA <=> CoA. ATP + Dephospho-CoA <=> ADP + CoA (R00130, EC 2.7.1.24). Catalysed by dephospho-CoA kinase: Coch_1427.

[Biotin biosynthesis, pimeloyl-ACP/CoA => biotin (module M00123, complete in this genome)]
1. Pimeloyl-[acyl-carrier protein] <=> 8-Amino-7-oxononanoate. Pimeloyl-[acyl-carrier protein] + L-Alanine <=> 8-Amino-7-oxononanoate + Acyl-carrier protein + CO2 (R10124, EC 2.3.1.47). Catalysed by 8-amino-7-oxononanoate synthase: Coch_1489.
2. New starting compound: Pimeloyl-CoA <=> 8-Amino-7-oxononanoate. Pimeloyl-CoA + L-Alanine <=> 8-Amino-7-oxononanoate + CoA + CO2 (R03210, EC 2.3.1.47). Catalysed by 8-amino-7-oxononanoate synthase: Coch_1489.
3. 8-Amino-7-oxononanoate <=> 7,8-Diaminononanoate. S-Adenosyl-L-methionine + 8-Amino-7-oxononanoate <=> S-Adenosyl-4-methylthio-2-oxobutanoate + 7,8-Diaminononanoate (R03231, EC 2.6.1.62). Catalysed by adenosylmethionine---8-amino-7-oxononanoate aminotransferase: Coch_2159.
4. 7,8-Diaminononanoate <=> Dethiobiotin. ATP + 7,8-Diaminononanoate + CO2 <=> ADP + Orthophosphate + Dethiobiotin (R03182, EC 6.3.3.3). Catalysed by dethiobiotin synthetase: Coch_1690.
5. Dethiobiotin <=> Biotin. Dethiobiotin + Sulfur donor + 2 S-Adenosyl-L-methionine + 2 e- + 2 H+ <=> Biotin + 2 L-Methionine + 2 5'-Deoxyadenosine (R01078, EC 2.8.1.6). Catalysed by biotin synthase: Coch_1410.

[CMP-KDO biosynthesis, ribulose-5P => CMP-KDO (module M00063, complete in this genome)]
1. D-Ribulose 5-phosphate <=> D-Arabinose 5-phosphate. D-Arabinose 5-phosphate <=> D-Ribulose 5-phosphate (R01530, EC 5.3.1.13). Catalysed by arabinose-5-phosphate isomerase: Coch_1665.
2. D-Arabinose 5-phosphate <=> 3-Deoxy-D-manno-octulosonate 8-phosphate. 3-Deoxy-D-manno-octulosonate 8-phosphate + Orthophosphate <=> Phosphoenolpyruvate + D-Arabinose 5-phosphate + H2O (R03254, EC 2.5.1.55). Catalysed by 2-dehydro-3-deoxyphosphooctonate aldolase (KDO 8-P synthase): Coch_2057.
3. 3-Deoxy-D-manno-octulosonate 8-phosphate <=> 3-Deoxy-D-manno-octulosonate. 3-Deoxy-D-manno-octulosonate 8-phosphate + H2O <=> 3-Deoxy-D-manno-octulosonate + Orthophosphate (R03350, EC 3.1.3.45). Catalysed by 3-deoxy-D-manno-octulosonate 8-phosphate phosphatase (KDO 8-P phosphatase): Coch_1610.
4. 3-Deoxy-D-manno-octulosonate <=> CMP-3-deoxy-D-manno-octulosonate. CTP + 3-Deoxy-D-manno-octulosonate <=> Diphosphate + CMP-3-deoxy-D-manno-octulosonate (R03351, EC 2.7.7.38). Catalysed by 3-deoxy-manno-octulosonate cytidylyltransferase (CMP-KDO synthetase): Coch_0027.

[C1-unit interconversion, prokaryotes (module M00140, complete in this genome)]
1. Tetrahydrofolate <=> 5,10-Methylenetetrahydrofolate. 5,10-Methylenetetrahydrofolate + Glycine + H2O <=> Tetrahydrofolate + L-Serine (R00945, EC 2.1.2.1). Catalysed by glycine hydroxymethyltransferase: Coch_1617.
2. 5,10-Methylenetetrahydrofolate <=> 5,10-Methenyltetrahydrofolate. 5,10-Methylenetetrahydrofolate + NADP+ <=> 5,10-Methenyltetrahydrofolate + NADPH (R01220, EC 1.5.1.5). Catalysed by methylenetetrahydrofolate dehydrogenase (NADP+) / methenyltetrahydrofolate cyclohydrolase: Coch_1786.
3. 5,10-Methenyltetrahydrofolate <=> 10-Formyltetrahydrofolate. 5,10-Methenyltetrahydrofolate + H2O <=> 10-Formyltetrahydrofolate + H+ (R01655, EC 3.5.4.9). Catalysed by methylenetetrahydrofolate dehydrogenase (NADP+) / methenyltetrahydrofolate cyclohydrolase: Coch_1786.
4. 10-Formyltetrahydrofolate <=> Tetrahydrofolate. Tetrahydrofolate + Formate + ATP <=> ADP + Orthophosphate + 10-Formyltetrahydrofolate (R00943, EC 6.3.4.3). Catalysed by formate--tetrahydrofolate ligase: Coch_0451.

[Galactose degradation, Leloir pathway, galactose => alpha-D-glucose-1P (module M00632, complete in this genome)]
1. D-Galactose <=> alpha-D-Galactose (R10619, EC 5.1.3.3). Catalysed by aldose 1-epimerase: Coch_1515, Coch_1851.
2. alpha-D-Galactose <=> alpha-D-Galactose 1-phosphate. ATP + alpha-D-Galactose <=> ADP + alpha-D-Galactose 1-phosphate (R01092, EC 2.7.1.6). Catalysed by galactokinase: Coch_1516.
3. alpha-D-Galactose 1-phosphate + UDP-glucose <=> UDP-alpha-D-galactose + D-Glucose 1-phosphate. UDP-glucose + alpha-D-Galactose 1-phosphate <=> D-Glucose 1-phosphate + UDP-alpha-D-galactose (R00955, EC 2.7.7.12). Catalysed by UDPglucose--hexose-1-phosphate uridylyltransferase: Coch_1514.
4. UDP-alpha-D-galactose <=> UDP-glucose. UDP-glucose <=> UDP-alpha-D-galactose (R00291, EC 5.1.3.2). Catalysed by UDP-glucose 4-epimerase: Coch_0923, Coch_1317.

[Fatty acid biosynthesis, initiation (module M00082, complete in this genome)]
1. Acetyl-CoA <=> Malonyl-CoA. ATP + Acetyl-CoA + HCO3- <=> ADP + Orthophosphate + Malonyl-CoA (R00742, EC 6.4.1.2). Catalysed by acetyl-CoA carboxylase, biotin carboxylase subunit: Coch_0029; acetyl-CoA carboxylase carboxyl transferase subunit alpha: Coch_0192; acetyl-CoA carboxylase carboxyl transferase subunit beta: Coch_0494; acetyl-CoA carboxylase biotin carboxyl carrier protein: Coch_0030.
2. Malonyl-CoA <=> Malonyl-[acyl-carrier protein]. Malonyl-CoA + Acyl-carrier protein <=> CoA + Malonyl-[acyl-carrier protein] (R01626, EC 2.3.1.39). Catalysed by [acyl-carrier-protein] S-malonyltransferase: Coch_1499.
3. From the substrate of step 1: Acetyl-CoA <=> Acetyl-[acyl-carrier protein]. Reaction R01624.
4. Acetyl-[acyl-carrier protein] + Malonyl-[acyl-carrier protein] <=> Acetoacetyl-[acp]. Reaction R04355 (Coch_1320), as in step 1 of module M00083.
Alternative to steps 3-4: Acetyl-CoA + Malonyl-[acyl-carrier protein] <=> Acetoacetyl-[acp]. Acetyl-CoA + Malonyl-[acyl-carrier protein] <=> Acetoacetyl-[acp] + CoA + CO2 (R10707, EC 2.3.1.180). Catalysed by 3-oxoacyl-[acyl-carrier-protein] synthase III: Coch_0031.

[dTDP-L-Rha biosynthesis, Glc-1P => dTDP-L-Rha (module M00793, complete in this genome)]
1. D-Glucose 1-phosphate <=> dTDP-glucose. dTTP + D-Glucose 1-phosphate <=> Diphosphate + dTDP-glucose (R02328, EC 2.7.7.24). Catalysed by glucose-1-phosphate thymidylyltransferase: Coch_2130.
2. dTDP-glucose <=> dTDP-4-oxo-6-deoxy-D-glucose. dTDP-glucose <=> dTDP-4-oxo-6-deoxy-D-glucose + H2O (R06513, EC 4.2.1.46). Catalysed by dTDP-glucose 4,6-dehydratase: Coch_0216.
3. dTDP-4-oxo-6-deoxy-D-glucose <=> dTDP-4-dehydro-beta-L-rhamnose (R06514, EC 5.1.3.13). Catalysed by dTDP-4-dehydrorhamnose 3,5-epimerase: Coch_1244.
4. dTDP-4-dehydro-beta-L-rhamnose <=> dTDP-L-rhamnose. dTDP-L-rhamnose + NADP+ <=> dTDP-4-dehydro-beta-L-rhamnose + NADPH + H+ (R02777, EC 1.1.1.133). Catalysed by dTDP-4-dehydrorhamnose reductase: Coch_1207.

[Lipoic acid biosynthesis, plants and bacteria, octanoyl-ACP => dihydrolipoyl-E2/H (module M00881, complete in this genome)]
1. Octanoyl-[acp] <=> [Lipoyl-carrier protein E2]-N6-octanoyl-L-lysine. Octanoyl-[acp] + Lipoyl-carrier protein E2 <=> [Lipoyl-carrier protein E2]-N6-octanoyl-L-lysine + Acyl-carrier protein (R12427, EC 2.3.1.181). Catalysed by lipoyl(octanoyl) transferase: Coch_1701.
2. [Lipoyl-carrier protein E2]-N6-octanoyl-L-lysine <=> Enzyme N6-(dihydrolipoyl)lysine. [Lipoyl-carrier protein E2]-N6-octanoyl-L-lysine + [Fe-S] cluster scaffold protein carrying a [4Fe-4S]2+ cluster + 2 S-Adenosyl-L-methionine + 2 Reduced [2Fe-2S] ferredoxin + 8 H+ <=> Enzyme N6-(dihydrolipoyl)lysine + [Fe-S] cluster scaffold protein + 2 Hydrogen sulfide + 4 Fe2+ + 2 L-Methionine + 2 5'-Deoxyadenosine + 2 Oxidized [2Fe-2S] ferredoxin (R12423, EC 2.8.1.8). Catalysed by lipoyl synthase: Coch_1779.
3. From the substrate of step 1: Octanoyl-[acp] <=> [Glycine cleavage system H]-N6-octanoyl-L-lysine. Octanoyl-[acp] + Glycine cleavage system H <=> [Glycine cleavage system H]-N6-octanoyl-L-lysine + Acyl-carrier protein (R12428, EC 2.3.1.181). Catalysed by lipoyl(octanoyl) transferase: Coch_1701.
4. [Glycine cleavage system H]-N6-octanoyl-L-lysine <=> Dihydrolipoylprotein. [Glycine cleavage system H]-N6-octanoyl-L-lysine + [Fe-S] cluster scaffold protein carrying a [4Fe-4S]2+ cluster + 2 S-Adenosyl-L-methionine + 2 Reduced [2Fe-2S] ferredoxin + 8 H+ <=> Dihydrolipoylprotein + [Fe-S] cluster scaffold protein + 2 Hydrogen sulfide + 4 Fe2+ + 2 L-Methionine + 2 5'-Deoxyadenosine + 2 Oxidized [2Fe-2S] ferredoxin (R12424, EC 2.8.1.8). Catalysed by lipoyl synthase: Coch_1779.

[UDP-L-FucNAc biosynthesis, UDP-GlcNAc => UDP-L-FucNAc (module M00923, complete in this genome)]
1. UDP-N-acetyl-alpha-D-glucosamine <=> UDP-2-acetamido-2,6-dideoxy-beta-L-arabino-hexos-4-ulose. UDP-N-acetyl-alpha-D-glucosamine <=> UDP-2-acetamido-2,6-dideoxy-beta-L-arabino-hexos-4-ulose + H2O (R09697, EC 4.2.1.115). Catalysed by UDP-N-acetylglucosamine 4,6-dehydratase: Coch_1109.
2. UDP-2-acetamido-2,6-dideoxy-beta-L-arabino-hexos-4-ulose <=> UDP-2-acetamido-2,6-dideoxy-beta-L-lyxo-4-hexulose (R12553, EC 1.1.1.367). Catalysed by UDP-2-acetamido-2,6-beta-L-arabino-hexul-4-ose reductase: Coch_1111.
3. UDP-2-acetamido-2,6-dideoxy-beta-L-lyxo-4-hexulose <=> UDP-2-acetamido-2,6-dideoxy-beta-L-talose. UDP-2-acetamido-2,6-dideoxy-beta-L-lyxo-4-hexulose + NADPH + H+ <=> UDP-2-acetamido-2,6-dideoxy-beta-L-talose + NADP+ (R12552, EC 1.1.1.367). Catalysed by UDP-2-acetamido-2,6-beta-L-arabino-hexul-4-ose reductase: Coch_1111.
4. UDP-2-acetamido-2,6-dideoxy-beta-L-talose <=> UDP-N-acetyl-beta-L-fucosamine (R10676, EC 5.1.3.28). Catalysed by UDP-N-acetyl-L-fucosamine synthase: Coch_1112.

[C10-C20 isoprenoid biosynthesis, bacteria (module M00364, complete in this genome)]
1. Dimethylallyl diphosphate + Isopentenyl diphosphate <=> Geranyl diphosphate. Dimethylallyl diphosphate + Isopentenyl diphosphate <=> Diphosphate + Geranyl diphosphate (R01658, EC 2.5.1.1). Catalysed by geranylgeranyl diphosphate synthase, type II: Coch_1844.
2. Geranyl diphosphate + Isopentenyl diphosphate <=> trans,trans-Farnesyl diphosphate. Geranyl diphosphate + Isopentenyl diphosphate <=> Diphosphate + trans,trans-Farnesyl diphosphate (R02003, EC 2.5.1.10). Catalysed by geranylgeranyl diphosphate synthase, type II: Coch_1844.
3. trans,trans-Farnesyl diphosphate + Isopentenyl diphosphate <=> Geranylgeranyl diphosphate. trans,trans-Farnesyl diphosphate + Isopentenyl diphosphate <=> Diphosphate + Geranylgeranyl diphosphate (R02061, EC 2.5.1.29). Catalysed by geranylgeranyl diphosphate synthase, type II: Coch_1844.

[GDP-Man biosynthesis, Fru-6P => GDP-Man (module M01000, complete in this genome)]
1. D-Fructose 6-phosphate <=> D-Mannose 6-phosphate. D-Mannose 6-phosphate <=> D-Fructose 6-phosphate (R00772, EC 5.3.1.8). Catalysed by mannose-6-phosphate isomerase: Coch_0458.
2. D-Mannose 6-phosphate <=> D-Mannose 1-phosphate (R01818, EC 5.4.2.8). Catalysed by phosphomannomutase: Coch_1742.
3. D-Mannose 1-phosphate <=> GDP-mannose. GTP + D-Mannose 1-phosphate <=> Diphosphate + GDP-mannose (R00885, EC 2.7.7.13). Catalysed by mannose-1-phosphate guanylyltransferase: Coch_1876.

[Cysteine biosynthesis, serine => cysteine (module M00021, complete in this genome)]
1. L-Serine <=> O-Acetyl-L-serine. L-Serine + Acetyl-CoA <=> O-Acetyl-L-serine + CoA (R00586, EC 2.3.1.30). Catalysed by serine O-acetyltransferase: Coch_1821.
2. O-Acetyl-L-serine + Hydrogen sulfide <=> L-Cysteine. O-Acetyl-L-serine + Hydrogen sulfide <=> L-Cysteine + Acetate (R00897, EC 2.5.1.47). Catalysed by cysteine synthase: Coch_1822.

[Phosphate acetyltransferase-acetate kinase pathway, acetyl-CoA => acetate (module M00579, complete in this genome)]
1. Acetyl-CoA <=> Acetyl phosphate. Acetyl-CoA + Orthophosphate <=> CoA + Acetyl phosphate (R00230, EC 2.3.1.8). Catalysed by phosphate acetyltransferase: Coch_1871.
